Nitrotoluene degradation in Mycobacterium longobardum
Subsystem of 1108812.3 (emmamglass/ProbioticsAndWomensHealth), a genome-scale metabolic model of Mycobacterium longobardum. It holds 4 reactions and 2 genes.
The model file names no subsystems; reactions are grouped by the subsystem or pathway that their identifiers have in BiGG, VMH, KEGG or MetaCyc, so a group may be only a fragment of its pathway.
Identifiers like mhib:MHIB_33190 are KEGG genes, often of other species, which seem to stand in for this genome's matching genes.

1. acetyl-CoA:2,4-diamino-6-nitrotoluene N-acetyltransferase, EC 2.3.1.5
   2,4-Diamino-6-nitrotoluene + Acetyl-CoA -> 4-Acetamido-2-amino-6-nitrotoluene + CoA  (cytosol)
   Genes: mhib:MHIB_33190

2. rxn07804, EC 1.-.-.-
   Trinitrotoluene + 2 NADPH + 2 H+ <-> 4-Hydroxylamino-2,6-dinitrotoluene + H2O + 2 NADP  (cytosol)
   Genes: bthu:YBT1518_20080

3. rxn07807, EC 1.-.-.-
   2 NADH + 2 H+ + Trinitrotoluene <-> H2O + 2 NAD + 4-Hydroxylamino-2,6-dinitrotoluene  (cytosol)
   Genes: bthu:YBT1518_20080

4. rxn07832, EC 1.-.-.-
   2 NADH + 2 H+ + Trinitrotoluene <-> 2-Hydroxylamino-4,6-dinitrotoluene + H2O + 2 NAD  (cytosol)
   Genes: bthu:YBT1518_20080

Genes: mhib:MHIB_33190, bthu:YBT1518_20080